Vitamin B6 metabolism in Lactiplantibacillus plantarum
Subsystem of Lactobacillus plantarum strain RI-506 (Tjmoutinho/Lactobacillus), a genome-scale metabolic model of Lactiplantibacillus plantarum. It holds 7 reactions and 4 genes.
The model file names no subsystems; reactions are grouped by the subsystem or pathway that their identifiers have in BiGG, VMH, KEGG or MetaCyc, so a group may be only a fragment of its pathway.

reaction | equation | compartment | EC | gene rule | PMID
rxn01331_c: D-erythrose 4-phosphate:NAD+ oxidoreductase | H2O + NAD + D-Erythrose4-phosphate -> NADH + 2 H+ + 4-Phosphoerythronate | cytosol | 1.2.1.72 | 1590_._370_._peg_._1593 | -
rxn00124_c: ATP:pyridoxal 5'-phosphotransferase | ATP + Pyridoxal <-> ADP + Pyridoxal phosphate + H+ | cytosol | 2.7.1.35 | 1590_._370_._peg_._1030 | -
rxn03446_c: O-Phospho-4-hydroxy-L-threonine phospho-lyase (adding water) | H2O + 4-(Phosphonooxy)-threonine -> Phosphate + 4-Hydroxy-L-threonine | cytosol | 4.2.3.1 | 1590_._370_._peg_._858 | -
rxn01396_c: ATP:pyridoxine 5'-phosphotransferase | ATP + Pyridoxol <-> ADP + H+ + Pyridoxine phosphate | cytosol | 2.7.1.-, 2.7.1.35 | 1590_._370_._peg_._1030 | -
rxn01807_c: ATP:pyridoxal 5'-phosphotransferase | ATP + PM <-> ADP + H+ + Pyridoxamine phosphate | cytosol | 2.7.1.35 | 1590_._370_._peg_._1030 | -
rxn03445_c: O-Phospho-4-hydroxy-L-threonine:2-oxoglutarate aminotransferase | 2-Oxoglutarate + 4-(Phosphonooxy)-threonine <-> L-Glutamate + 2-Oxo-3-hydroxy-4-phosphobutanoate | cytosol | 2.6.1.52 | 1590_._370_._peg_._1155 | -
rxn05144_c: Pyridoxal 5-phosphate synthase | L-Glutamine + Glyceraldehyde3-phosphate + D-Ribulose5-phosphate -> 3 H2O + Phosphate + Pyridoxal phosphate + L-Glutamate + H+ | cytosol | - | - | -

Genes: 1590_._370_._peg_._1593, 1590_._370_._peg_._1030, 1590_._370_._peg_._858, 1590_._370_._peg_._1155